# Fatty acid metabolism - Ovis aries (sheep) (part 1 of 2)
KEGG pathway oas01212
Organism: Ovis aries (sheep) (Eukaryotes > Animals > Mammals > Artiodactyla)
Projected from a reference pathway through KEGG orthologs, so not all of it need apply to this organism.
Class: Pathway map

Fatty acid biosynthesis, elongation (module M00083, complete in this genome):
Step 1: Acetyl-[acyl-carrier protein] + Malonyl-[acyl-carrier protein] => Acetoacetyl-[acp]. Acetyl-[acyl-carrier protein] + Malonyl-[acyl-carrier protein] <=> Acetoacetyl-[acp] + CO2 + Acyl-carrier protein (R04355, EC 2.3.1.179, 2.3.1.85). Catalysed by fatty acid synthase, animal type: FASN (100170327); 3-oxoacyl-[acyl-carrier-protein] synthase II: OXSM (101121911).
Step 2: Acetoacetyl-[acp] => (3R)-3-Hydroxybutanoyl-[acyl-carrier protein]. (3R)-3-Hydroxybutanoyl-[acyl-carrier protein] + NADP+ <=> Acetoacetyl-[acp] + NADPH + H+ (R04533, EC 2.3.1.85, 1.1.1.-). Catalysed by fatty acid synthase, animal type: FASN; carbonyl reductase 4 / 3-oxoacyl-[acyl-carrier protein] reductase beta subunit: 101111166, CBR4 (101122167).
Step 3: (3R)-3-Hydroxybutanoyl-[acyl-carrier protein] => But-2-enoyl-[acyl-carrier protein]. (3R)-3-Hydroxybutanoyl-[acyl-carrier protein] <=> But-2-enoyl-[acyl-carrier protein] + H2O (R04428, EC 2.3.1.85, 4.2.1.-). Catalysed by fatty acid synthase, animal type: FASN; 3-hydroxyacyl-thioester dehydratase, animal type: HTD2 (101122389).
Step 4: But-2-enoyl-[acyl-carrier protein] => Butyryl-[acp]. Butyryl-[acp] + NADP+ <=> But-2-enoyl-[acyl-carrier protein] + NADPH + H+ (R04430, EC 2.3.1.85, 1.3.1.-). Catalysed by fatty acid synthase, animal type: FASN; mitochondrial enoyl-[acyl-carrier protein] reductase / trans-2-enoyl-CoA reductase: MECR (101121831).
Step 5: Butyryl-[acp] + Malonyl-[acyl-carrier protein] => 3-Oxohexanoyl-[acp]. Butyryl-[acp] + Malonyl-[acyl-carrier protein] <=> 3-Oxohexanoyl-[acp] + CO2 + Acyl-carrier protein (R04952, EC 2.3.1.179, 2.3.1.85). Catalysed by fatty acid synthase, animal type: FASN; 3-oxoacyl-[acyl-carrier-protein] synthase II: OXSM.
Step 6: 3-Oxohexanoyl-[acp] => (3R)-3-Hydroxyhexanoyl-[acyl-carrier protein]. (3R)-3-Hydroxyhexanoyl-[acyl-carrier protein] + NADP+ <=> 3-Oxohexanoyl-[acp] + NADPH + H+ (R04953, EC 2.3.1.85, 1.1.1.-). Catalysed by fatty acid synthase, animal type: FASN; carbonyl reductase 4 / 3-oxoacyl-[acyl-carrier protein] reductase beta subunit: 101111166, CBR4.
Step 7: (3R)-3-Hydroxyhexanoyl-[acyl-carrier protein] => trans-Hex-2-enoyl-[acp]. (3R)-3-Hydroxyhexanoyl-[acyl-carrier protein] <=> trans-Hex-2-enoyl-[acp] + H2O (R04954, EC 2.3.1.85, 4.2.1.-). Catalysed by fatty acid synthase, animal type: FASN; 3-hydroxyacyl-thioester dehydratase, animal type: HTD2.
Step 8: trans-Hex-2-enoyl-[acp] => Hexanoyl-[acp]. Hexanoyl-[acp] + NADP+ <=> trans-Hex-2-enoyl-[acp] + NADPH + H+ (R04956, EC 2.3.1.85, 1.3.1.-). Catalysed by fatty acid synthase, animal type: FASN; mitochondrial enoyl-[acyl-carrier protein] reductase / trans-2-enoyl-CoA reductase: MECR.
Step 9: Hexanoyl-[acp] + Malonyl-[acyl-carrier protein] => 3-Oxooctanoyl-[acp]. Hexanoyl-[acp] + Malonyl-[acyl-carrier protein] <=> 3-Oxooctanoyl-[acp] + CO2 + Acyl-carrier protein (R04957, EC 2.3.1.179, 2.3.1.85). Catalysed by fatty acid synthase, animal type: FASN; 3-oxoacyl-[acyl-carrier-protein] synthase II: OXSM.
Step 10: 3-Oxooctanoyl-[acp] => (3R)-3-Hydroxyoctanoyl-[acyl-carrier protein]. (3R)-3-Hydroxyoctanoyl-[acyl-carrier protein] + NADP+ <=> 3-Oxooctanoyl-[acp] + NADPH + H+ (R04536, EC 2.3.1.85, 1.1.1.-). Catalysed by fatty acid synthase, animal type: FASN; carbonyl reductase 4 / 3-oxoacyl-[acyl-carrier protein] reductase beta subunit: 101111166, CBR4.
Step 11: (3R)-3-Hydroxyoctanoyl-[acyl-carrier protein] => trans-Oct-2-enoyl-[acp]. (3R)-3-Hydroxyoctanoyl-[acyl-carrier protein] <=> trans-Oct-2-enoyl-[acp] + H2O (R04537, EC 2.3.1.85, 4.2.1.-). Catalysed by fatty acid synthase, animal type: FASN; 3-hydroxyacyl-thioester dehydratase, animal type: HTD2.
Step 12: trans-Oct-2-enoyl-[acp] => Octanoyl-[acp]. Octanoyl-[acp] + NADP+ <=> trans-Oct-2-enoyl-[acp] + NADPH + H+ (R04959, EC 2.3.1.85, 1.3.1.-). Catalysed by fatty acid synthase, animal type: FASN; mitochondrial enoyl-[acyl-carrier protein] reductase / trans-2-enoyl-CoA reductase: MECR.
Step 13: Octanoyl-[acp] + Malonyl-[acyl-carrier protein] => 3-Oxodecanoyl-[acp]. Octanoyl-[acp] + Malonyl-[acyl-carrier protein] <=> 3-Oxodecanoyl-[acp] + CO2 + Acyl-carrier protein (R04960, EC 2.3.1.179, 2.3.1.85). Catalysed by fatty acid synthase, animal type: FASN; 3-oxoacyl-[acyl-carrier-protein] synthase II: OXSM.
Step 14: 3-Oxodecanoyl-[acp] => (3R)-3-Hydroxydecanoyl-[acyl-carrier protein]. (3R)-3-Hydroxydecanoyl-[acyl-carrier protein] + NADP+ <=> 3-Oxodecanoyl-[acp] + NADPH (R04534, EC 2.3.1.85, 1.1.1.-). Catalysed by fatty acid synthase, animal type: FASN; carbonyl reductase 4 / 3-oxoacyl-[acyl-carrier protein] reductase beta subunit: 101111166, CBR4.
Step 15: (3R)-3-Hydroxydecanoyl-[acyl-carrier protein] => trans-Dec-2-enoyl-[acp]. (3R)-3-Hydroxydecanoyl-[acyl-carrier protein] <=> trans-Dec-2-enoyl-[acp] + H2O (R04535, EC 2.3.1.85, 4.2.1.-). Catalysed by fatty acid synthase, animal type: FASN; 3-hydroxyacyl-thioester dehydratase, animal type: HTD2.
Step 16: trans-Dec-2-enoyl-[acp] => Decanoyl-[acp]. Decanoyl-[acp] + NADP+ <=> trans-Dec-2-enoyl-[acp] + NADPH + H+ (R04962, EC 2.3.1.85, 1.3.1.-). Catalysed by fatty acid synthase, animal type: FASN; mitochondrial enoyl-[acyl-carrier protein] reductase / trans-2-enoyl-CoA reductase: MECR.
Step 17: Decanoyl-[acp] + Malonyl-[acyl-carrier protein] => 3-Oxododecanoyl-[acp]. Decanoyl-[acp] + Malonyl-[acyl-carrier protein] <=> 3-Oxododecanoyl-[acp] + CO2 + Acyl-carrier protein (R04963, EC 2.3.1.179, 2.3.1.85). Catalysed by fatty acid synthase, animal type: FASN; 3-oxoacyl-[acyl-carrier-protein] synthase II: OXSM.
Step 18: 3-Oxododecanoyl-[acp] => (3R)-3-Hydroxydodecanoyl-[acyl-carrier protein]. (3R)-3-Hydroxydodecanoyl-[acyl-carrier protein] + NADP+ <=> 3-Oxododecanoyl-[acp] + NADPH + H+ (R04964, EC 2.3.1.85, 1.1.1.-). Catalysed by fatty acid synthase, animal type: FASN; carbonyl reductase 4 / 3-oxoacyl-[acyl-carrier protein] reductase beta subunit: 101111166, CBR4.
Step 19: (3R)-3-Hydroxydodecanoyl-[acyl-carrier protein] => trans-Dodec-2-enoyl-[acp]. (3R)-3-Hydroxydodecanoyl-[acyl-carrier protein] <=> trans-Dodec-2-enoyl-[acp] + H2O (R04965, EC 2.3.1.85, 4.2.1.-). Catalysed by fatty acid synthase, animal type: FASN; 3-hydroxyacyl-thioester dehydratase, animal type: HTD2.
Step 20: trans-Dodec-2-enoyl-[acp] => Dodecanoyl-[acyl-carrier protein]. Dodecanoyl-[acyl-carrier protein] + NADP+ <=> trans-Dodec-2-enoyl-[acp] + NADPH + H+ (R04725, EC 2.3.1.85, 1.3.1.-). Catalysed by fatty acid synthase, animal type: FASN; mitochondrial enoyl-[acyl-carrier protein] reductase / trans-2-enoyl-CoA reductase: MECR.
Step 21: Dodecanoyl-[acyl-carrier protein] + Malonyl-[acyl-carrier protein] => 3-Oxotetradecanoyl-[acp]. Dodecanoyl-[acyl-carrier protein] + Malonyl-[acyl-carrier protein] <=> 3-Oxotetradecanoyl-[acp] + CO2 + Acyl-carrier protein (R04726, EC 2.3.1.179, 2.3.1.85). Catalysed by fatty acid synthase, animal type: FASN; 3-oxoacyl-[acyl-carrier-protein] synthase II: OXSM.
Step 22: 3-Oxotetradecanoyl-[acp] => (3R)-3-Hydroxytetradecanoyl-[acyl-carrier protein]. (3R)-3-Hydroxytetradecanoyl-[acyl-carrier protein] + NADP+ <=> 3-Oxotetradecanoyl-[acp] + NADPH + H+ (R04566, EC 2.3.1.85, 1.1.1.-). Catalysed by fatty acid synthase, animal type: FASN; carbonyl reductase 4 / 3-oxoacyl-[acyl-carrier protein] reductase beta subunit: 101111166, CBR4.
Step 23: (3R)-3-Hydroxytetradecanoyl-[acyl-carrier protein] => trans-Tetradec-2-enoyl-[acp]. (3R)-3-Hydroxytetradecanoyl-[acyl-carrier protein] <=> trans-Tetradec-2-enoyl-[acp] + H2O (R04568, EC 2.3.1.85, 4.2.1.-). Catalysed by fatty acid synthase, animal type: FASN; 3-hydroxyacyl-thioester dehydratase, animal type: HTD2.
Step 24: trans-Tetradec-2-enoyl-[acp] => Tetradecanoyl-[acp]. Tetradecanoyl-[acp] + NADP+ <=> trans-Tetradec-2-enoyl-[acp] + NADPH + H+ (R04967, EC 2.3.1.85, 1.3.1.-). Catalysed by fatty acid synthase, animal type: FASN; mitochondrial enoyl-[acyl-carrier protein] reductase / trans-2-enoyl-CoA reductase: MECR.
Step 25: Tetradecanoyl-[acp] + Malonyl-[acyl-carrier protein] => 3-Oxohexadecanoyl-[acp]. Tetradecanoyl-[acp] + Malonyl-[acyl-carrier protein] <=> 3-Oxohexadecanoyl-[acp] + CO2 + Acyl-carrier protein (R04968, EC 2.3.1.179, 2.3.1.85). Catalysed by fatty acid synthase, animal type: FASN; 3-oxoacyl-[acyl-carrier-protein] synthase II: OXSM.
Step 26: 3-Oxohexadecanoyl-[acp] => (3R)-3-Hydroxypalmitoyl-[acyl-carrier protein]. (3R)-3-Hydroxypalmitoyl-[acyl-carrier protein] + NADP+ <=> 3-Oxohexadecanoyl-[acp] + NADPH + H+ (R04543, EC 2.3.1.85, 1.1.1.-). Catalysed by fatty acid synthase, animal type: FASN; carbonyl reductase 4 / 3-oxoacyl-[acyl-carrier protein] reductase beta subunit: 101111166, CBR4.
Step 27: (3R)-3-Hydroxypalmitoyl-[acyl-carrier protein] => trans-Hexadec-2-enoyl-[acp]. (3R)-3-Hydroxypalmitoyl-[acyl-carrier protein] <=> trans-Hexadec-2-enoyl-[acp] + H2O (R04544, EC 2.3.1.85, 4.2.1.-). Catalysed by fatty acid synthase, animal type: FASN; 3-hydroxyacyl-thioester dehydratase, animal type: HTD2.
Step 28: trans-Hexadec-2-enoyl-[acp] => Hexadecanoyl-[acp]. Hexadecanoyl-[acp] + NADP+ <=> trans-Hexadec-2-enoyl-[acp] + NADPH + H+ (R04970, EC 2.3.1.85, 1.3.1.-). Catalysed by fatty acid synthase, animal type: FASN; mitochondrial enoyl-[acyl-carrier protein] reductase / trans-2-enoyl-CoA reductase: MECR.

beta-Oxidation (module M00087, complete in this genome):
Step 1: Palmitoyl-CoA => trans-Hexadec-2-enoyl-CoA. Palmitoyl-CoA + FAD <=> trans-Hexadec-2-enoyl-CoA + FADH2 (R01279, EC 1.3.3.6, 1.3.8.7, 1.3.8.8, 1.3.8.9). Catalysed by acyl-CoA oxidase: ACOX1 (101118626), ACOX3 (101119642); acyl-CoA dehydrogenase: ACADM (114116805); long-chain-acyl-CoA dehydrogenase: ACADL (101123271); very long chain acyl-CoA dehydrogenase: ACADVL (101117173).
Step 2: trans-Hexadec-2-enoyl-CoA <=> (S)-3-Hydroxyhexadecanoyl-CoA. (S)-3-Hydroxyhexadecanoyl-CoA <=> trans-Hexadec-2-enoyl-CoA + H2O (R04738, EC 4.2.1.17). Catalysed by enoyl-CoA hydratase: ECHS1 (101112867); enoyl-CoA hydratase / 3-hydroxyacyl-CoA dehydrogenase / 3,2-trans-enoyl-CoA isomerase: EHHADH (101117635); enoyl-CoA hydratase / long-chain 3-hydroxyacyl-CoA dehydrogenase: HADHA (100192316).
Step 3: (S)-3-Hydroxyhexadecanoyl-CoA <=> 3-Oxopalmitoyl-CoA. (S)-3-Hydroxyhexadecanoyl-CoA + NAD+ <=> 3-Oxopalmitoyl-CoA + NADH + H+ (R04737, EC 1.1.1.211, 1.1.1.35). Catalysed by 3-hydroxyacyl-CoA dehydrogenase: HADH (101122862); enoyl-CoA hydratase / 3-hydroxyacyl-CoA dehydrogenase / 3,2-trans-enoyl-CoA isomerase: EHHADH; enoyl-CoA hydratase / long-chain 3-hydroxyacyl-CoA dehydrogenase: HADHA.
Step 4: 3-Oxopalmitoyl-CoA <=> Tetradecanoyl-CoA + Acetyl-CoA. Tetradecanoyl-CoA + Acetyl-CoA <=> CoA + 3-Oxopalmitoyl-CoA (R03991, EC 2.3.1.16). Catalysed by acetyl-CoA acyltransferase 2: ACAA2 (101111925); acetyl-CoA acyltransferase: HADHB (101109685); acetyl-CoA acyltransferase 1: ACAA1 (101110625).
Step 5: Tetradecanoyl-CoA => trans-Tetradec-2-enoyl-CoA. Tetradecanoyl-CoA + FAD <=> trans-Tetradec-2-enoyl-CoA + FADH2 (R03990, EC 1.3.3.6, 1.3.8.7, 1.3.8.8, 1.3.8.9). Catalysed by acyl-CoA oxidase: ACOX1, ACOX3; acyl-CoA dehydrogenase: ACADM; long-chain-acyl-CoA dehydrogenase: ACADL; very long chain acyl-CoA dehydrogenase: ACADVL.
Step 6: trans-Tetradec-2-enoyl-CoA <=> (S)-3-Hydroxytetradecanoyl-CoA. (S)-3-Hydroxytetradecanoyl-CoA <=> trans-Tetradec-2-enoyl-CoA + H2O (R04740, EC 4.2.1.17). Catalysed by enoyl-CoA hydratase: ECHS1; enoyl-CoA hydratase / 3-hydroxyacyl-CoA dehydrogenase / 3,2-trans-enoyl-CoA isomerase: EHHADH; enoyl-CoA hydratase / long-chain 3-hydroxyacyl-CoA dehydrogenase: HADHA.
Step 7: (S)-3-Hydroxytetradecanoyl-CoA <=> 3-Oxotetradecanoyl-CoA. (S)-3-Hydroxytetradecanoyl-CoA + NAD+ <=> 3-Oxotetradecanoyl-CoA + NADH (R04739, EC 1.1.1.211, 1.1.1.35). Catalysed by 3-hydroxyacyl-CoA dehydrogenase: HADH; enoyl-CoA hydratase / 3-hydroxyacyl-CoA dehydrogenase / 3,2-trans-enoyl-CoA isomerase: EHHADH; enoyl-CoA hydratase / long-chain 3-hydroxyacyl-CoA dehydrogenase: HADHA.
Step 8: 3-Oxotetradecanoyl-CoA <=> Lauroyl-CoA + Acetyl-CoA. Lauroyl-CoA + Acetyl-CoA <=> CoA + 3-Oxotetradecanoyl-CoA (R03858, EC 2.3.1.16). Catalysed by acetyl-CoA acyltransferase 2: ACAA2; acetyl-CoA acyltransferase: HADHB; acetyl-CoA acyltransferase 1: ACAA1.
Step 9: Lauroyl-CoA => 2-trans-Dodecenoyl-CoA. Lauroyl-CoA + FAD <=> 2-trans-Dodecenoyl-CoA + FADH2 (R03857, EC 1.3.3.6, 1.3.8.7, 1.3.8.8). Catalysed by acyl-CoA oxidase: ACOX1, ACOX3; acyl-CoA dehydrogenase: ACADM; long-chain-acyl-CoA dehydrogenase: ACADL.
Step 10: 2-trans-Dodecenoyl-CoA <=> (S)-3-Hydroxydodecanoyl-CoA. (S)-3-Hydroxydodecanoyl-CoA <=> 2-trans-Dodecenoyl-CoA + H2O (R04170, EC 4.2.1.17). Catalysed by enoyl-CoA hydratase: ECHS1; enoyl-CoA hydratase / 3-hydroxyacyl-CoA dehydrogenase / 3,2-trans-enoyl-CoA isomerase: EHHADH; enoyl-CoA hydratase / long-chain 3-hydroxyacyl-CoA dehydrogenase: HADHA.
Step 11: (S)-3-Hydroxydodecanoyl-CoA <=> 3-Oxododecanoyl-CoA. (S)-3-Hydroxydodecanoyl-CoA + NAD+ <=> 3-Oxododecanoyl-CoA + NADH + H+ (R04741, EC 1.1.1.211, 1.1.1.35). Catalysed by 3-hydroxyacyl-CoA dehydrogenase: HADH; enoyl-CoA hydratase / 3-hydroxyacyl-CoA dehydrogenase / 3,2-trans-enoyl-CoA isomerase: EHHADH; enoyl-CoA hydratase / long-chain 3-hydroxyacyl-CoA dehydrogenase: HADHA.
Step 12: 3-Oxododecanoyl-CoA <=> Decanoyl-CoA + Acetyl-CoA. Decanoyl-CoA + Acetyl-CoA <=> CoA + 3-Oxododecanoyl-CoA (R04742, EC 2.3.1.16). Catalysed by acetyl-CoA acyltransferase 2: ACAA2; acetyl-CoA acyltransferase: HADHB; acetyl-CoA acyltransferase 1: ACAA1.
Step 13: Decanoyl-CoA => trans-Dec-2-enoyl-CoA. Decanoyl-CoA + FAD <=> trans-Dec-2-enoyl-CoA + FADH2 (R04754, EC 1.3.3.6, 1.3.8.7, 1.3.8.8). Catalysed by acyl-CoA oxidase: ACOX1, ACOX3; acyl-CoA dehydrogenase: ACADM; long-chain-acyl-CoA dehydrogenase: ACADL.
Step 14: trans-Dec-2-enoyl-CoA <=> (S)-Hydroxydecanoyl-CoA. (S)-Hydroxydecanoyl-CoA <=> trans-Dec-2-enoyl-CoA + H2O (R04744, EC 4.2.1.17). Catalysed by enoyl-CoA hydratase: ECHS1; enoyl-CoA hydratase / 3-hydroxyacyl-CoA dehydrogenase / 3,2-trans-enoyl-CoA isomerase: EHHADH; enoyl-CoA hydratase / long-chain 3-hydroxyacyl-CoA dehydrogenase: HADHA.
Step 15: (S)-Hydroxydecanoyl-CoA <=> 3-Oxodecanoyl-CoA. (S)-Hydroxydecanoyl-CoA + NAD+ <=> 3-Oxodecanoyl-CoA + NADH + H+ (R04743, EC 1.1.1.211, 1.1.1.35). Catalysed by 3-hydroxyacyl-CoA dehydrogenase: HADH; enoyl-CoA hydratase / 3-hydroxyacyl-CoA dehydrogenase / 3,2-trans-enoyl-CoA isomerase: EHHADH; enoyl-CoA hydratase / long-chain 3-hydroxyacyl-CoA dehydrogenase: HADHA.
Step 16: 3-Oxodecanoyl-CoA <=> Octanoyl-CoA + Acetyl-CoA. Octanoyl-CoA + Acetyl-CoA <=> CoA + 3-Oxodecanoyl-CoA (R03778, EC 2.3.1.16). Catalysed by acetyl-CoA acyltransferase 2: ACAA2; acetyl-CoA acyltransferase: HADHB; acetyl-CoA acyltransferase 1: ACAA1.
Step 17: Octanoyl-CoA => trans-Oct-2-enoyl-CoA. Octanoyl-CoA + FAD <=> trans-Oct-2-enoyl-CoA + FADH2 (R03777, EC 1.3.3.6, 1.3.8.7, 1.3.8.8). Catalysed by acyl-CoA oxidase: ACOX1, ACOX3; acyl-CoA dehydrogenase: ACADM; long-chain-acyl-CoA dehydrogenase: ACADL.
Step 18: trans-Oct-2-enoyl-CoA <=> (S)-3-Hydroxyoctanoyl-CoA. (S)-3-Hydroxyoctanoyl-CoA <=> trans-Oct-2-enoyl-CoA + H2O (R04746, EC 4.2.1.17). Catalysed by enoyl-CoA hydratase: ECHS1; enoyl-CoA hydratase / 3-hydroxyacyl-CoA dehydrogenase / 3,2-trans-enoyl-CoA isomerase: EHHADH; enoyl-CoA hydratase / long-chain 3-hydroxyacyl-CoA dehydrogenase: HADHA.
Step 19: (S)-3-Hydroxyoctanoyl-CoA <=> 3-Oxooctanoyl-CoA. (S)-3-Hydroxyoctanoyl-CoA + NAD+ <=> 3-Oxooctanoyl-CoA + NADH + H+ (R04745, EC 1.1.1.211, 1.1.1.35). Catalysed by 3-hydroxyacyl-CoA dehydrogenase: HADH; enoyl-CoA hydratase / 3-hydroxyacyl-CoA dehydrogenase / 3,2-trans-enoyl-CoA isomerase: EHHADH; enoyl-CoA hydratase / long-chain 3-hydroxyacyl-CoA dehydrogenase: HADHA.
Step 20: 3-Oxooctanoyl-CoA <=> Hexanoyl-CoA + Acetyl-CoA. Hexanoyl-CoA + Acetyl-CoA <=> CoA + 3-Oxooctanoyl-CoA (R04747, EC 2.3.1.16). Catalysed by acetyl-CoA acyltransferase 2: ACAA2; acetyl-CoA acyltransferase: HADHB; acetyl-CoA acyltransferase 1: ACAA1.
Step 21: Hexanoyl-CoA => trans-Hex-2-enoyl-CoA. Hexanoyl-CoA + FAD <=> trans-Hex-2-enoyl-CoA + FADH2 (R04751, EC 1.3.3.6, 1.3.8.1, 1.3.8.5, 1.3.8.7, 1.3.8.8). Catalysed by acyl-CoA oxidase: ACOX1, ACOX3; butyryl-CoA dehydrogenase: ACADS (101119850); acyl-CoA dehydrogenase: ACADM; long-chain-acyl-CoA dehydrogenase: ACADL; short-chain 2-methylacyl-CoA dehydrogenase: ACADSB (101102606).
Step 22: trans-Hex-2-enoyl-CoA <=> (S)-Hydroxyhexanoyl-CoA. (S)-Hydroxyhexanoyl-CoA <=> trans-Hex-2-enoyl-CoA + H2O (R04749, EC 4.2.1.17). Catalysed by enoyl-CoA hydratase: ECHS1; enoyl-CoA hydratase / 3-hydroxyacyl-CoA dehydrogenase / 3,2-trans-enoyl-CoA isomerase: EHHADH; enoyl-CoA hydratase / long-chain 3-hydroxyacyl-CoA dehydrogenase: HADHA.
Step 23: (S)-Hydroxyhexanoyl-CoA <=> 3-Oxohexanoyl-CoA. (S)-Hydroxyhexanoyl-CoA + NAD+ <=> 3-Oxohexanoyl-CoA + NADH + H+ (R04748, EC 1.1.1.211, 1.1.1.35). Catalysed by 3-hydroxyacyl-CoA dehydrogenase: HADH; enoyl-CoA hydratase / 3-hydroxyacyl-CoA dehydrogenase / 3,2-trans-enoyl-CoA isomerase: EHHADH; enoyl-CoA hydratase / long-chain 3-hydroxyacyl-CoA dehydrogenase: HADHA.
Step 24: 3-Oxohexanoyl-CoA <=> Butanoyl-CoA + Acetyl-CoA. Acetyl-CoA + Butanoyl-CoA <=> CoA + 3-Oxohexanoyl-CoA (R01177, EC 2.3.1.16, 2.3.1.9). Catalysed by acetyl-CoA C-acetyltransferase: ACAT1 (101104601), ACAT2 (101111975); acetyl-CoA acyltransferase 2: ACAA2; acetyl-CoA acyltransferase: HADHB; acetyl-CoA acyltransferase 1: ACAA1.
